One subsystem of AGORA2 Salmonella enterica subsp enterica serovar Paratyphi B str SPB7, a genome-scale metabolic model of Salmonella enterica subsp enterica serovar Paratyphi B str SPB7, version 2.01: 8 reactions and 11 genes.

1. Carnityl-CoA dehydratse, EC 4.2.1.149
   L-Carnitinyl-CoA ⇌ crotonobetainyl-CoA + H2O  (cytosol)
   Genes: SPAB_RS00345 or WP_000004383.1

2. 2,3-dihydroxybenzoate adenylate synthase, EC 2.7.7.58
   2,3-Dihydroxybenzoate + ATP + H+ → (2,3-Dihydroxybenzoyl)adenylate + Diphosphate  (cytosol)
   Genes: SPAB_RS12090

3. Malonate decarboxylase, EC 4.1.1.89
   Malonate + H+ → Acetate + CO2  (cytosol)
   Genes: unknown genes and WP_000679050.1 and unknown genes

4. Protein arginine iminohydrolase
   L-Arginyl-Protein + H2O + H+ ⇌ Ammonium + Protein L-citrulline  (cytosol)
   Genes: SPAB_RS12445

5. NADPH protein-disulfide oxidoreductase
   NADP+ + Protein dithiol ⇌ H+ + NADPH + Protein disulfide  (cytosol)
   Genes: SPAB_RS22220

6. Tricarballylate oxidase
   Ubiquinone-8 + Tricarballylate → cis-Aconitate + Ubiquinol-8  (cytosol)
   Genes: SPAB_RS11610 and SPAB_RS11605

7. triphosphoribosyl-dephospho-CoA synthase
   ATP + Dephospho-CoA + H+ ⇌ Adenine + 2-(5-triphosphoribosyl)-3-dephospho-CoA  (cytosol)
   Genes: WP_000706208.1 or SPAB_RS01815

8. Peptide-methionine thioredoxin-disulfide S-oxidoreductase
   H2O + Peptide-L-methionine + Oxidized thioredoxin ⇌ Peptide-L-methionine (R)-S-oxide + Reduced thioredoxin  (cytosol)
   Genes: SPAB_RS08390

Subsystem: Others